Bile acid biosynthesis in Homo sapiens (part 1 of 2)
Subsystem of blankName (saracardoso/Metabolic_Models), a genome-scale metabolic model of Homo sapiens. It holds 230 reactions and 97 genes.

1. MAR01581, EC 1.14.13.17
   cholesterol + H+ + NADPH + O2 => 7alpha-hydroxycholesterol + H2O + NADP+  (endoplasmic reticulum)
   Genes: CYP7A1
   Evidence: PMID 1591235, 2106520, 7288293 Closed in the default model.

2. MAR01584, EC 1.1.1.181
   7alpha-hydroxycholesterol + NAD+ => 7alpha-hydroxycholest-4-en-3-one + H+ + NADH  (endoplasmic reticulum)
   Genes: HSD3B7 Closed in the default model.

3. MAR01589, EC 1.14.13.95
   7alpha-hydroxycholest-4-en-3-one + H+ + NADPH + O2 => 7alpha,12alpha-dihydroxycholest-4-en-3-one + H2O + NADP+  (endoplasmic reticulum)
   Genes: CYP8B1
   Evidence: PMID 1591235, 6806291 Closed in the default model.

4. MAR01590, EC 1.14.13.95
   7alpha-hydroxycholest-4-en-3-one + H+ + NADH + O2 => 7alpha,12alpha-dihydroxycholest-4-en-3-one + H2O + NAD+  (endoplasmic reticulum)
   Genes: CYP8B1 Closed in the default model.

5. MAR01585, EC 1.1.1.181
   7alpha-hydroxycholesterol + NADP+ => 7alpha-hydroxycholest-4-en-3-one + H+ + NADPH  (endoplasmic reticulum)
   Genes: HSD3B7
   Evidence: PMID 12679481 Closed in the default model.

6. MAR01595, EC 1.3.1.3, 1.3.99.6
   7alpha,12alpha-dihydroxycholest-4-en-3-one + H+ + NADPH => 7alpha,12alpha-dihydroxy-5beta-cholestan-3-one + NADP+  (cytosol)
   Genes: AKR1D1
   Evidence: PMID 7508385 Closed in the default model.

7. MAR01598, EC 1.1.1.50
   7alpha,12alpha-dihydroxy-5beta-cholestan-3-one + H+ + NADH => 5beta-cholestan-3alpha,7alpha,12alpha-triol + NAD+  (cytosol)
   Genes: AKR1C4
   Evidence: PMID 1591235, 3459552 Closed in the default model.

8. MAR01604, EC 1.14.13.15
   5beta-cholestan-3alpha,7alpha,12alpha-triol + H+ + NADPH + O2 => 5beta-cholestane-3alpha,7alpha,12alpha,26-tetrol + H2O + NADP+  (cytosol)
   Genes: CYP27A1
   Evidence: PMID 1591235, 271969, 4026854, 7077149 Closed in the default model.

9. MAR01608, EC 1.14.13.15
   5beta-cholestane-3alpha,7alpha,12alpha,26-tetrol + NAD+ => 3alpha,7alpha,12alpha-trihydroxy-5beta-cholestan-26-al + H+ + NADH  (cytosol)
   Genes: CYP27A1
   Evidence: PMID 1591235, 6338006 Closed in the default model.

10. MAR01611, EC 1.14.13.15
   3alpha,7alpha,12alpha-trihydroxy-5beta-cholestan-26-al + H2O + NAD+ => 3alpha,7alpha,12alpha-trihydroxy-5beta-cholestanate + 2 H+ + NADH  (cytosol)
   Genes: CYP27A1
   Evidence: PMID 1591235, 5723340, 5914340 Closed in the default model.

11. MAR01627, EC 6.2.1.7
   3alpha,7alpha,12alpha-trihydroxy-5beta-cholestanate + ATP + CoA => 25(R)THCA-CoA + AMP + PPi  (cytosol)
   Genes: SLC27A5 or SLC27A2
   Evidence: PMID 10479480, 10749848, 11980911

12. Aldehyde Dehydrogenase (NAD+) (MAR03815), EC 1.2.1.3
   3alpha,7alpha,12alpha-trihydroxy-5beta-cholestanate + 2 H+ + NADH => H2O + NAD+ + 3alpha,7alpha,12alpha-trihydroxy-5beta-cholestan-27-al  (cytosol)
   Genes: ALDH3A1 or ALDH9A1
   Evidence: PMID 1591235 Closed in the default model.

13. RE2626C (MAR03210)
   H2O + NADP+ + 3alpha,7alpha,12alpha-trihydroxy-5beta-cholestan-27-al => 3alpha,7alpha,12alpha-trihydroxy-5beta-cholestanate + 2 H+ + NADPH  (cytosol)
   Evidence: PMID 9210654, 9660774 Closed in the default model.

14. MAR01803, EC 1.14.13.15
   3alpha,7alpha,12alpha-trihydroxy-5beta-cholestan-26-al + H+ + NADH => 5beta-cholestane-3alpha,7alpha,12alpha,27-tetraol + NAD+  (cytosol)
   Genes: CYP27A1
   Evidence: PMID 9660774 Closed in the default model.

15. MAR01804, EC 1.14.13.-
   5beta-cholestane-3alpha,7alpha,12alpha,27-tetraol + H+ + NADPH + O2 => 5beta-cholestane-3alpha,7alpha,12alpha,27,27-pentaol + H2O + NADP+  (cytosol)
   Genes: CYP2E1 or CYP27A1
   Evidence: PMID 9210654, 9660774 Closed in the default model.

16. RE3252C (MAR03774)
   5beta-cholestane-3alpha,7alpha,12alpha,27,27-pentaol => H2O + 3alpha,7alpha,12alpha-trihydroxy-5beta-cholestan-27-al  (cytosol)
   Evidence: PMID 9210654, 9660774 Closed in the default model.

17. RE3251C (MAR03766)
   5beta-cholestane-3alpha,7alpha,12alpha,26-tetrol + H+ + NADPH + O2 => 5beta-cholestane-3alpha,7alpha,12alpha,27,27-pentaol + H2O + NADP+  (cytosol)
   Evidence: PMID 9210654, 9660774 Closed in the default model.

18. MAR01599, EC 1.1.1.50, 1.1.1.213
   7alpha,12alpha-dihydroxy-5beta-cholestan-3-one + H+ + NADPH => 5beta-cholestan-3alpha,7alpha,12alpha-triol + NADP+  (cytosol)
   Genes: AKR1C2 or AKR1C1 or AKR1C3 or AKR1C4
   Evidence: PMID 1591235, 3459552 Closed in the default model.

19. MAR01605, EC 1.14.13.15
   5beta-cholestan-3alpha,7alpha,12alpha-triol + H+ + NADPH + O2 => 5beta-cholestane-3alpha,7alpha,12alpha,26-tetrol + H2O + NADP+  (mitochondria)
   Genes: CYP27A1
   Evidence: PMID 1708392, 2019602, 9660774 Closed in the default model.

20. MAR01609, EC 1.14.13.15
   5beta-cholestane-3alpha,7alpha,12alpha,26-tetrol + NAD+ => 3alpha,7alpha,12alpha-trihydroxy-5beta-cholestan-26-al + H+ + NADH  (mitochondria)
   Genes: CYP27A1 Closed in the default model.

21. MAR01613, EC 1.14.13.15
   3alpha,7alpha,12alpha-trihydroxy-5beta-cholestan-26-al + NADH + O2 => 3alpha,7alpha,12alpha-trihydroxy-5beta-cholestanate + H2O + NAD+  (mitochondria)
   Genes: CYP27A1 Closed in the default model.

22. Aldehyde Dehydrogenase (NAD+) (MAR03817), EC 1.2.1.3
   3alpha,7alpha,12alpha-trihydroxy-5beta-cholestanate + 2 H+ + NADH => 3alpha,7alpha,12alpha-trihydroxy-5beta-cholestan-27-al + H2O + NAD+  (mitochondria)
   Genes: ALDH2 or ALDH1B1 or ALDH7A1
   Evidence: PMID 1591235 Closed in the default model.

23. MAR01806, EC 1.14.13.15
   3alpha,7alpha,12alpha-trihydroxy-5beta-cholestan-27-al + H+ + NADH => 5beta-cholestane-3alpha,7alpha,12alpha,27-tetraol + NAD+  (mitochondria)
   Genes: CYP27A1
   Evidence: PMID 9660774 Closed in the default model.

24. MAR01805, EC 1.14.13.-
   5beta-cholestane-3alpha,7alpha,12alpha,27-tetraol + H+ + NADPH + O2 => 5beta-cholestane-3alpha,7alpha,12alpha,27,27-pentaol + H2O + NADP+  (mitochondria)
   Genes: CYP2E1 or CYP27A1
   Evidence: PMID 9210654, 9660774 Closed in the default model.

25. MAR01807, EC 1.14.13.15
   3alpha,7alpha,12alpha-trihydroxy-5beta-cholestan-27-al + H2O => 5beta-cholestane-3alpha,7alpha,12alpha,27,27-pentaol  (mitochondria)
   Genes: CYP27A1
   Evidence: PMID 9210654, 9660774 Closed in the default model.

26. RE2626M (MAR03214)
   3alpha,7alpha,12alpha-trihydroxy-5beta-cholestan-27-al + H2O + NADP+ => 3alpha,7alpha,12alpha-trihydroxy-5beta-cholestanate + 2 H+ + NADPH  (mitochondria)
   Genes: CYP27A1
   Evidence: PMID 9210654, 9660774 Closed in the default model.

27. MAR01614, EC 1.14.13.15
   3alpha,7alpha,12alpha-trihydroxy-5beta-cholestan-26-al + NADPH + O2 => 3alpha,7alpha,12alpha-trihydroxy-5beta-cholestanate + H2O + NADP+  (mitochondria)
   Genes: CYP27A1
   Evidence: PMID 1708392, 9660774 Closed in the default model.

28. MAR01610, EC 1.14.13.15
   5beta-cholestane-3alpha,7alpha,12alpha,26-tetrol + NADP+ => 3alpha,7alpha,12alpha-trihydroxy-5beta-cholestan-26-al + H+ + NADPH  (mitochondria)
   Genes: CYP27A1
   Evidence: PMID 1708392, 9660774 Closed in the default model.

29. RE2625M (MAR03209), EC 1.14.13.67
   5beta-cholestane-3alpha,7alpha,12alpha,26-tetrol + NAD+ => 3alpha,7alpha,12alpha-trihydroxy-5beta-cholestan-27-al + H+ + NADH  (mitochondria)
   Genes: CYP27A1
   Evidence: PMID 9660774 Closed in the default model.

30. RE3251M (MAR03768)
   5beta-cholestane-3alpha,7alpha,12alpha,26-tetrol + H+ + NADPH + O2 => 5beta-cholestane-3alpha,7alpha,12alpha,27,27-pentaol + H2O + NADP+  (mitochondria)
   Genes: CYP27A1
   Evidence: PMID 9210654, 9660774 Closed in the default model.

31. MAR01624, EC 6.2.1.7
   3alpha,7alpha,12alpha-trihydroxy-5beta-cholestanate + ATP + CoA => 25(R)THCA-CoA + AMP + PPi  (endoplasmic reticulum)
   Genes: SLC27A5 or SLC27A2
   Evidence: PMID 10198260, 3183523, 8301225 Closed in the default model.

32. MAR01625, EC 6.2.1.7
   3alpha,7alpha,12alpha-trihydroxy-5beta-cholestanate + ATP + CoA => 25(R)THCA-CoA + AMP + PPi  (peroxisome)
   Genes: SLC27A5 or SLC27A2 Closed in the default model.

33. MAR01632, EC 5.1.99.4
   25(R)THCA-CoA => 25(S)THCA-CoA  (peroxisome)
   Genes: AMACR
   Evidence: PMID 11864182, 11060344, 10709654, 11060344, 11060344

34. MAR01638, EC 1.3.3.6, 1.17.99.-
   25(S)THCA-CoA + FADH2 + O2 => 3alpha,7alpha,12alpha-trihydroxy-5beta-cholest-24-enoyl-CoA + FAD + 2 H2O  (peroxisome)
   Genes: ACOX3 or ACOX1

35. MAR01642, EC 4.2.1.107
   3alpha,7alpha,12alpha-trihydroxy-5beta-cholest-24-enoyl-CoA + H2O => (24R,25R)3alpha,7alpha,12alpha,24-tetrahydroxy-5beta-cholestanoyl-CoA  (peroxisome)
   Genes: ACAA1 and EHHADH and HSD17B4
   Evidence: PMID 8902629

36. MAR01646, EC 1.1.1.35, 1.1.1.211
   (24R,25R)3alpha,7alpha,12alpha,24-tetrahydroxy-5beta-cholestanoyl-CoA + NAD+ => 3alpha,7alpha,12alpha-trihydroxy-5beta-24-oxocholestanoyl-CoA + H+ + NADH  (peroxisome)
   Genes: ACAA1 and EHHADH and HSD17B4
   Evidence: PMID 11330072

37. MAR01652, EC 2.3.1.176, 2.3.1.16
   3alpha,7alpha,12alpha-trihydroxy-5beta-24-oxocholestanoyl-CoA + CoA => choloyl-CoA + propanoyl-CoA  (peroxisome)
   Genes: ACAA1 or SCP2 or MYO5B
   Evidence: PMID 1121274, 11356164, 6378901

38. MAR01663, EC 3.1.2.27
   choloyl-CoA + H2O => cholate + CoA + H+  (peroxisome)
   Genes: ACOT8
   Evidence: PMID 11454857, 10944470, 10817395, 11673457

39. MAR01667, EC 2.3.1.65
   choloyl-CoA + taurine => CoA + taurocholate  (peroxisome)
   Genes: BAAT
   Evidence: PMID 10884298, 12239217, 12543708, 15026425, 3741411, 6884990

40. Bile Acid Coenzyme A: Amino Acid N-Acyltransferase (MAR00083), EC 2.3.1.65
   choloyl-CoA + glycine => CoA + glycocholate  (peroxisome)
   Genes: BAAT Closed in the default model.

41. Hydroxysteroid (17-Beta) Dehydrogenase 4 (MAR01458), EC 3.10.1.1
   3alpha,7alpha,12alpha-trihydroxy-5beta-cholest-24-enoyl-CoA + H+ + NADPH + O2 => 3alpha,7alpha,12alpha-trihydroxy-5beta-24-oxocholestanoyl-CoA + H2O + NADP+  (peroxisome)
   Genes: HSD17B4 Closed in the default model.

42. MAR01639, EC 1.3.3.6, 1.17.99.-
   25(S)THCA-CoA + O2 => 3alpha,7alpha,12alpha-trihydroxy-5beta-cholest-24-enoyl-CoA + H2O2  (peroxisome)
   Genes: ACOX3 or ACOX1
   Evidence: PMID 11356170, 8943006 Closed in the default model.

43. MAR01635, EC 5.1.99.4
   25(R)THCA-CoA => 25(S)THCA-CoA  (mitochondria)
   Genes: AMACR
   Evidence: PMID 11864182, 11060344, 10709654, 11060344, 11060344

44. MAR01637, EC 1.3.3.6, 1.17.99.-
   25(S)THCA-CoA + O2 => 3alpha,7alpha,12alpha-trihydroxy-5beta-cholest-24-enoyl-CoA + H2O2  (mitochondria)
   Genes: ACOX3 or ACOX1
   Evidence: PMID 10709654

45. MAR01653, EC 2.3.1.176, 2.3.1.16
   3alpha,7alpha,12alpha-trihydroxy-5beta-24-oxocholestanoyl-CoA + CoA => choloyl-CoA + propanoyl-CoA  (mitochondria)
   Genes: ACAA1 or SCP2 or MYO5B
   Evidence: PMID 1121274, 11356164, 6378901

46. MAR01662, EC 3.1.2.27
   choloyl-CoA + H2O => cholate + CoA + H+  (mitochondria)
   Genes: ACOT8
   Evidence: PMID 11454857, 10944470, 10817395, 11673457

47. MAR03799, EC 3.1.2.2
   H2O + propanoyl-CoA => CoA + H+ + propanoate  (mitochondria)
   Genes: ACOT7 or ACOT2 or BAAT or ACOT4 or ACOT1 or ACOT6
   Evidence: PMID 11013297, 11013297 Closed in the default model.

48. MAR01659
   ATP [cytosol] + choloyl-CoA [cytosol] + H2O [cytosol] => ADP [cytosol] + choloyl-CoA [peroxisome] + H+ [cytosol] + Pi [cytosol]
   Genes: IDH3G or PDZD4 or ABCD1 or SLC6A8 or PNCK or DUSP9 or SSR4 or SRPK3 or BCAP31 or PLXNB3 or L1CAM
   Evidence: PMID 18619829 Closed in the default model.

49. MAR01660, EC 3.1.2.27
   choloyl-CoA + H2O => cholate + CoA + H+  (cytosol)
   Genes: ACOT8
   Evidence: PMID 10884298

50. MAR01830, EC 1.14.13.17
   cholate + H2O + NADP+ => 3alpha,12alpha-dihydroxy-5beta-cholanate + H+ + NADPH + O2  (cytosol)
   Genes: CYP7A1
   Evidence: PMID 12393855, 11344576

51. MAR01832, EC 6.2.1.7
   3alpha,12alpha-dihydroxy-5beta-cholanate + ATP + CoA <=> AMP + deoxycholoyl-CoA + PPi  (cytosol)
   Genes: SLC27A5 or SLC27A2
   Evidence: PMID 6639941

52. MAR01835, EC 2.3.1.65
   CoA + H+ + taurodeoxycholate <=> deoxycholoyl-CoA + taurine  (cytosol)
   Genes: BAAT
   Evidence: PMID 11980911, 11980911, 10884298

53. MAR10069
   deoxycholoyl-CoA + glycine => CoA + glycodeoxycholate  (cytosol) Closed in the default model.

54. Glycodeoxycholic acid sulfotransferase (MAR12242), EC 2.8.2.14
   glycodeoxycholate + PAPS => H+ + PAP + Glycodeoxycholic acid 3-sulfate  (cytosol)
   Genes: SULT2A1
   Evidence: PMID 16949895, 19131563, 25210150 Closed in the default model.

55. MAR01843, EC 2.8.2.14
   PAPS + taurolithocholate <=> H+ + PAP + sulfotaurolithocholate  (cytosol)
   Genes: SULT2A1

56. MAR01668, EC 2.3.1.65
   choloyl-CoA + taurine => CoA + taurocholate  (cytosol)
   Genes: BAAT
   Evidence: PMID 10884298, 12239217, 12543708, 15026425, 3741411, 6884990 Closed in the default model.

57. Taurocholic acid sulfotransferase (MAR12286), EC 2.8.2.14
   PAPS + taurocholate => H+ + PAP + Taurocholic acid 3-sulfate  (cytosol)
   Genes: SULT2A1
   Evidence: PMID 16949895, 19131563, 25210150 Closed in the default model.

58. MAR01723, EC 2.3.1.65
   chenodeoxycholoyl-CoA + taurine => CoA + taurochenodeoxycholate  (cytosol)
   Genes: BAAT
   Evidence: PMID 12810727, 6884990

59. Taurochenodeoxycholic acid 6alpha-hydroxylase (MAR12289), EC 1.14.13.97
   NADPH + O2 + taurochenodeoxycholate => H2O + NADP+ + Taurohyocholic acid; N-(3alpha,6alpha,7alpha-Trihydroxy-5beta-cholan-24-oyl)taurine  (cytosol)
   Genes: CYP3A4
   Evidence: PMID 10216279, 17263554 Closed in the default model.

60. Taurochenodeoxycholic acid sulfotransferase (MAR12290), EC 2.8.2.14
   PAPS + taurochenodeoxycholate => H+ + PAP + Taurochenodeoxycholic acid 3-sulfate  (cytosol)
   Genes: SULT2A1
   Evidence: PMID 16949895, 19131563, 25210150 Closed in the default model.

61. MAR01841, EC 6.2.1.-, 2.3.1.65
   AMP + H+ + PPi + taurolithocholate <=> ATP + lithocholate + taurine  (cytosol)
   Genes: BAAT
   Evidence: PMID 11980911, 11980911

62. MAR01838, EC 1.14.13.97
   2 H+ + lithocholate + NADPH + O2 => H2O + hyodeoxycholate + NADP+  (cytosol)
   Genes: CYP3A4 Closed in the default model.

63. UDP-Glucuronosyltransferase (UGT) cytosolic (hyodeoxycholic acid) (MAR12254), EC 2.4.1.17
   hyodeoxycholate + UDP-glucuronate => H+ + UDP + Hyodeoxycholic acid-24glucuronide, HDCA-24G  (cytosol)
   Genes: UGT2A3 or UGT2A1 or UGT1A3
   Evidence: PMID 10529008, 8244999, 21995321, 23756265 Closed in the default model.

64. UDP-Glucuronosyltransferase (UGT) cytosolic (hyodeoxycholic acid) (MAR12258), EC 2.4.1.17
   hyodeoxycholate + UDP-glucuronate => H+ + UDP + Hyodeoxycholic acid-6glucuronide, HDCA-6G  (cytosol)
   Genes: UGT2A3 or UGT2B4 or UGT2B7 or UGT2A1
   Evidence: PMID 10529008, 8244999, 23756265 Closed in the default model.

65. MAR10121, EC 6.2.1.7
   ATP + CoA + hyodeoxycholate => AMP + H+ + PPi + hyodeoxycholoyl-CoA  (cytosol) Closed in the default model.

66. MAR10122
   H2O + hyodeoxycholoyl-CoA => CoA + hyodeoxycholate  (cytosol) Closed in the default model.

67. MAR10123
   taurine + hyodeoxycholoyl-CoA => CoA + H+ + tauro-hyodeoxycholic acid  (cytosol) Closed in the default model.

68. MAR10124
   glycine + hyodeoxycholoyl-CoA => CoA + H+ + glycohyodeoxycholic acid  (cytosol) Closed in the default model.

69. MAR01839, EC 1.14.13.95
   H+ + lithocholate + NADPH + O2 => 3alpha,12alpha-dihydroxy-5beta-cholanate + H2O + NADP+  (cytosol)
   Genes: CYP8B1
   Evidence: PMID 11980911 Closed in the default model.

70. MAR01834, EC 3.5.1.24
   3alpha,12alpha-dihydroxy-5beta-cholanate + glycine + H+ => glycodeoxycholate + H2O  (cytosol) Closed in the default model.

71. 3-dehydro-deoxycholic acid formation (MAR12154), EC 1.14.13.97
   3alpha,12alpha-dihydroxy-5beta-cholanate + H+ + NADPH + O2 => 2 H2O + NADP+ + 3-dehydro-Deoxycholate  (cytosol)
   Genes: CYP3A4
   Evidence: PMID 15708356, 17263554 Closed in the default model.

72. UDP-Glucuronosyltransferase (UGT) cytosolic (deoxycholic acid) (MAR12187), EC 2.4.1.17
   3alpha,12alpha-dihydroxy-5beta-cholanate + UDP-glucuronate => UDP + Deoxycholic acid-24glucuronide, CDA-24G  (cytosol)
   Genes: UGT2B7 or UGT2A1
   Evidence: PMID 23756265, 21995321 Closed in the default model.

73. UDP-Glucuronosyltransferase (UGT) cytosolic (deoxycholic acid) (MAR12191), EC 2.4.1.17
   3alpha,12alpha-dihydroxy-5beta-cholanate + UDP-glucuronate => UDP + Deoxycholic acid-3glucuronide, CDA-3G  (cytosol)
   Genes: UGT2B7 or UGT2A1
   Evidence: PMID 23756265, 21995321 Closed in the default model.

74. Deoxycholic acid sulfotransferase (MAR12197), EC 2.8.2.14
   3alpha,12alpha-dihydroxy-5beta-cholanate + PAPS => H+ + PAP + Deoxycholic acid 3-sulfate  (cytosol)
   Genes: SULT2A1
   Evidence: PMID 16949895, 19131563, 25210150 Closed in the default model.

75. MAR01844, EC 6.2.1.-, 2.3.1.65
   AMP + glycolithocholate + H+ + PPi <=> ATP + glycine + lithocholate  (cytosol)
   Genes: BAAT
   Evidence: PMID 11980911, 11980911

76. MAR01670, EC 2.3.1.65
   choloyl-CoA + glycine => CoA + glycocholate  (cytosol)
   Genes: BAAT
   Evidence: PMID 10884298, 12239217, 12543708, 15026425, 3741411, 6884990

77. Glycocholic acid sulfotransferase (MAR12236), EC 2.8.2.14
   glycocholate + PAPS => H+ + PAP + Glycocholic acid 3-sulfate  (cytosol)
   Genes: SULT2A1
   Evidence: PMID 16949895, 19131563, 25210150 Closed in the default model.

78. MAR01722, EC 2.3.1.65
   chenodeoxycholoyl-CoA + glycine => CoA + glycochenodeoxycholate  (cytosol)
   Genes: BAAT
   Evidence: PMID 12810727, 6884990 Closed in the default model.

79. Glycochenodeoxycholic acid sulfotransferase (MAR12239), EC 2.8.2.14
   glycochenodeoxycholate + PAPS => H+ + PAP + Glycochenodeoxycholic acid 3-sulfate  (cytosol)
   Genes: SULT2A1
   Evidence: PMID 16949895, 19131563, 25210150 Closed in the default model.

80. Formation of Glycoursodeoxycholate (MAR10446)
   glycine + Ursodeoxycholyl Coenzyme A => CoA + glycoursodeoxycholate  (cytosol)
   Genes: BAAT
   Evidence: PMID 11344576, 6631218 Closed in the default model.

81. Transport of Bile Acid, Glycoursodeoxycholate, Active Transport (MAR10452)
   ATP [cytosol] + glycoursodeoxycholate [cytosol] + H2O [cytosol] => ADP [cytosol] + glycoursodeoxycholate [extracellular] + H+ [cytosol] + Pi [cytosol]
   Genes: ABCB11 or ABCC3 or ABCC11
   Evidence: PMID 19498215

82. Glycoursodeoxycholic acid sulfotransferase (MAR12245), EC 2.8.2.14
   glycoursodeoxycholate + PAPS => H+ + PAP + Glycoursodeoxycholic acid 3-sulfate  (cytosol)
   Genes: SULT2A1
   Evidence: PMID 16949895, 19131563, 25210150 Closed in the default model.

83. MAR10108
   glycine + hyocholoyl-CoA => CoA + H+ + glycohyocholic acid  (cytosol)
   Evidence: PMID 12810727, 6884990 Closed in the default model.

84. MAR10114
   glycine + dehydrocholoyl-CoA => CoA + H+ + glycodehydrocholic acid  (cytosol)
   Evidence: PMID 12810727, 6884990 Closed in the default model.

85. MAR10131
   glycine + ursodeoxycholoyl-CoA => CoA + glycoursodeoxycholate  (cytosol)

86. 3-dehydro-lithocholic acid formation (MAR12158), EC 1.14.13.97
   H+ + lithocholate + NADPH + O2 => 2 H2O + NADP+ + 3-dehydro-Lithocholate  (cytosol)
   Genes: CYP3A4
   Evidence: PMID 15708356, 17263554 Closed in the default model.

87. UDP-Glucuronosyltransferase (UGT) cytosolic (lithocholic acid) (MAR12272), EC 2.4.1.17
   lithocholate + UDP-glucuronate => UDP + Lithocholic acid-24glucuronide, CDCA-24G  (cytosol)
   Genes: UGT2A3 or UGT2B7 or UGT2A1 or UGT1A3
   Evidence: PMID 17058234, 23756265, 25210150 Closed in the default model.

88. UDP-Glucuronosyltransferase (UGT) cytosolic (lithocholic acid) (MAR12276), EC 2.4.1.17
   lithocholate + UDP-glucuronate => UDP + Lithocholic acid-3glucuronide, CDCA-3G  (cytosol)
   Genes: UGT2A3 or UGT2B7 or UGT2A1
   Evidence: PMID 17058234, 23756265, 25210150, 16749861, 10529008, 21995321 Closed in the default model.

89. Lithocholic acid sulfotransferase (MAR12282), EC 2.8.2.14
   lithocholate + PAPS => H+ + PAP + Lithocholic acid 3-sulfate  (cytosol)
   Genes: SULT2A1
   Evidence: PMID 16949895, 19131563, 25210150 Closed in the default model.

90. Formation of Tauroursodeoxycholate (MAR10445)
   taurine + Ursodeoxycholyl Coenzyme A => CoA + tauroursodeoxycholate  (cytosol)
   Genes: BAAT
   Evidence: PMID 11344576, 6631218 Closed in the default model.

91. Transport of Bile Acid, Tauroursodeoxycholate, Active Transport (MAR10451)
   ATP [cytosol] + H2O [cytosol] + tauroursodeoxycholate [cytosol] => ADP [cytosol] + H+ [cytosol] + Pi [cytosol] + tauroursodeoxycholate [extracellular]
   Genes: ABCB11 or ABCC3 or ABCC11
   Evidence: PMID 19498215

92. Tauroursodeoxycholic acid sulfotransferase (MAR12299), EC 2.8.2.14
   PAPS + tauroursodeoxycholate => H+ + PAP + Tauroursodeoxycholic acid 3-sulfate  (cytosol)
   Genes: SULT2A1
   Evidence: PMID 16949895, 19131563, 25210150 Closed in the default model.

93. MAR10099
   taurine + omega-muricholoyl-CoA => CoA + H+ + tauro-omega-muricholic acid  (cytosol)
   Evidence: PMID 12810727, 6884990 Closed in the default model.

94. MAR10107
   taurine + hyocholoyl-CoA => CoA + H+ + taurohyocholic acid  (cytosol)
   Evidence: PMID 12810727, 6884990 Closed in the default model.

95. MAR10113
   taurine + dehydrocholoyl-CoA => CoA + H+ + taurodehydrocholic acid  (cytosol)
   Evidence: PMID 12810727, 6884990 Closed in the default model.

96. MAR10130
   taurine + ursodeoxycholoyl-CoA => CoA + tauroursodeoxycholate  (cytosol)

97. 3-dehydrocholic acid formation (MAR12145), EC 1.14.13.97
   cholate + H+ + NADPH + O2 => 2 H2O + NADP+ + 3-Dehydrocholic acid; 3oxo-7alpha,12alpha-Dihydroxy-5beta-cholan-24-oic acid  (cytosol)
   Genes: CYP3A4
   Evidence: PMID 15708356, 17263554 Closed in the default model.

98. UDP-Glucuronosyltransferase (UGT) cytosolic (cholic acid) (MAR12167), EC 2.4.1.17
   cholate + UDP-glucuronate => UDP + Cholic acid-24glucuronide, CA-24G  (cytosol)
   Genes: UGT2A1
   Evidence: PMID 10529008, 8244999, 21995321, 23756265 Closed in the default model.

99. Cholic acid sulfotransferase (MAR12173), EC 2.8.2.14
   cholate + PAPS => H+ + PAP + Cholic acid 3-sulfate  (cytosol)
   Genes: SULT2A1
   Evidence: PMID 16949895, 19131563, 25210150 Closed in the default model.

100. MAR01673, EC 1.3.1.3, 1.3.99.6
   7alpha-hydroxycholest-4-en-3-one + H+ + NADPH => 7alpha-hydroxy-5beta-cholestan-3-one + NADP+  (cytosol)
   Genes: AKR1D1
   Evidence: PMID 7508385 Closed in the default model.

101. MAR01676, EC 1.1.1.213, 1.1.1.50
   7alpha-hydroxy-5beta-cholestan-3-one + H+ + NADPH => 5beta-cholestane-3alpha,7alpha-diol + NADP+  (cytosol)
   Genes: AKR1C2 or AKR1C1 or AKR1C3 or AKR1C4
   Evidence: PMID 1554355, 1591235, 3459552 Closed in the default model.

102. MAR01681, EC 1.14.13.15
   5beta-cholestane-3alpha,7alpha-diol + H+ + NADPH + O2 => 5beta-cholestane-3alpha,7alpha,26-triol + H2O + NADP+  (cytosol)
   Genes: CYP27A1
   Evidence: PMID 1708392, 2019602, 9660774 Closed in the default model.

103. RE1826C (MAR02935), EC 1.1.1.1
   5beta-cholestane-3alpha,7alpha-diol + H+ + NADPH + O2 => H2O + NADP+ + 5beta-cholestane-3alpha,7alpha,27-triol  (cytosol)
   Evidence: PMID 11454857 Closed in the default model.

104. RE1804C (MAR02883), EC 1.5.3.11
   NAD+ + 5beta-cholestane-3alpha,7alpha,27-triol => 3alpha,7alpha-dihydroxy-5beta-cholestan-26-al + H+ + NADH  (cytosol)
   Evidence: PMID 9660774 Closed in the default model.

105. MAR01684, EC 1.1.1.1
   3alpha,7alpha-dihydroxy-5beta-cholestan-26-al + H+ + NADH => 5beta-cholestane-3alpha,7alpha,26-triol + NAD+  (cytosol)
   Genes: ADHFE1 or ADH6 or ADH1A or ADH7 or ADH1B or ADH5 or ADH4 or ADH1C
   Evidence: PMID 5487878, 6338006, 6379302 Closed in the default model.

106. MAR01692, EC 1.2.1.3
   3alpha,7alpha-dihydroxy-5beta-cholestan-26-al + H2O + NAD+ => 3alpha,7alpha-dihydroxy-5beta-cholestanate + 2 H+ + NADH  (cytosol)
   Genes: ALDH3A2 or ALDH2 or ALDH1B1 or ALDH9A1 or ALDH7A1
   Evidence: PMID 11182138, 8155713, 9538213 Closed in the default model.

107. MAR01697, EC 6.2.1.28, 6.2.1.7
   3alpha,7alpha-dihydroxy-5beta-cholestanate + ATP + CoA => 25(R)DHCA-CoA + AMP + PPi  (cytosol)
   Genes: SLC27A5 or SLC27A2
   Evidence: PMID 10479480, 10749848, 11980911

108. Propionyl Coenzyme A C2-Trimethyltridecanoyltransferase (MAR02941), EC 2.3.1.154
   25(R)DHCA-CoA + CoA + O2 => chenodeoxycholoyl-CoA + H2O + propanoyl-CoA  (cytosol)
   Evidence: PMID 10706581 Closed in the default model.

109. MAR01718, EC 3.1.2.2
   chenodeoxycholoyl-CoA + H2O => chenodiol + CoA + H+  (cytosol)
   Genes: ACOT7 or ACOT2 or BAAT or ACOT4 or ACOT1 or ACOT6
   Evidence: PMID 11673457, 11454857, 10944470, 10817395 Closed in the default model.

110. MAR01729, EC 2.8.2.14
   chenodiol + PAPS => H+ + PAP + sulfochenodeoxycholate  (cytosol)
   Genes: SULT2A1

111. MAR01730, EC 3.1.6.2
   H2O + sulfochenodeoxycholate => chenodiol + H+ + sulfate  (cytosol)
   Genes: STS
   Evidence: PMID 1606923, 10049998 Closed in the default model.

112. MAR01726, EC 6.2.1.7
   AMP + chenodeoxycholoyl-CoA + PPi => ATP + chenodiol + CoA  (cytosol)
   Genes: SLC27A5 or SLC27A2
   Evidence: PMID 10749848, 10884298, 15026425, 438652, 6173037 Closed in the default model.

113. RE1807C (MAR02889), EC 5.3.3.8
   3alpha,7alpha-dihydroxy-5beta-cholestan-26-al + H2O + NADP+ => 3alpha,7alpha-dihydroxy-5beta-cholestanate + 2 H+ + NADPH  (cytosol)
   Evidence: PMID 9660774 Closed in the default model.

114. MAR01678, EC 1.1.1.50
   7alpha-hydroxy-5beta-cholestan-3-one + H+ + NADH => 5beta-cholestane-3alpha,7alpha-diol + NAD+  (cytosol)
   Genes: AKR1C4
   Evidence: PMID 1554355, 1591235, 3459552 Closed in the default model.

115. MAR01682, EC 1.14.13.15
   5beta-cholestane-3alpha,7alpha-diol + H+ + NADPH + O2 => 5beta-cholestane-3alpha,7alpha,26-triol + H2O + NADP+  (mitochondria)
   Genes: CYP27A1
   Evidence: PMID 1708392, 2019602, 9660774 Closed in the default model.

116. MAR01685, EC 1.14.13.15
   5beta-cholestane-3alpha,7alpha,26-triol + NADP+ => 3alpha,7alpha-dihydroxy-5beta-cholestan-26-al + H+ + NADPH  (mitochondria)
   Genes: CYP27A1
   Evidence: PMID 1708392, 9660774 Closed in the default model.

117. MAR01693, EC 1.14.13.15
   3alpha,7alpha-dihydroxy-5beta-cholestan-26-al + NADPH + O2 => 3alpha,7alpha-dihydroxy-5beta-cholestanate + H2O + NADP+  (mitochondria)
   Genes: CYP27A1
   Evidence: PMID 1708392, 9660774 Closed in the default model.